One subsystem of AGORA2 Staphylococcus epidermidis RP62A, a genome-scale metabolic model of Staphylococcus epidermidis RP62A, version 2.01: 4 reactions and 2 genes.

- Coniferaldehyde + H2O + NADP+ ⇌ Ferulate + 2 H+ + NADPH in the cytosol. Coniferyl aldehyde:NADP oxidoreductase, encoded by SERP_RS06115 or hemA.
- Coniferaldehyde + H2O + NAD+ ⇌ Ferulate + 2 H+ + NADH in the cytosol. Coniferyl aldehyde:NAD oxidoreductase, encoded by hemA or SERP_RS06115.
- H2O + NADP+ + Sinapaldehyde ⇌ 2 H+ + NADPH + Sinapate in the cytosol. sinapoyl aldehyde:NADP oxidoreductase, encoded by hemA or SERP_RS06115.
- H2O + NAD+ + Sinapaldehyde ⇌ 2 H+ + NADH + Sinapate in the cytosol. sinapoyl aldehyde:NAD oxidoreductase, encoded by SERP_RS06115 or hemA.

Genes: SERP_RS06115, hemA

Subsystem: Phenylpropanoid biosynthesis